One subsystem of Path2Models BMID000000142797, a genome-scale metabolic model of Pectobacterium sp. (strain SCC3193): 20 reactions and 31 genes.
The model assigns no subsystems; reactions are grouped by the KEGG pathway of their KEGG reaction, so a group may be only a fragment of its pathway. Arrows are two-way because the pipeline did not curate directions.

reaction | equation | compartment | EC | gene rule | PMID
isocitrate hydro-lyase (cis-aconitate-forming) | H2O + cis-aconitate(3-) <-> isocitrate(3-) | intracellular | 4.2.1.3 | W5S_2627 or W5S_3880 | -
isocitrate glyoxylate-lyase (succinate-forming) | isocitrate(3-) <-> succinate(2-) + glyoxylate | intracellular | 4.1.3.1 | W5S_4113 | -
acetyl-CoA:glyoxylate C-acetyltransferase (thioester-hydrolysing, carboxymethyl-forming) | H2O + acetyl-CoA(4-) + glyoxylate <-> H(+) + CoA + (S)-malate | intracellular | 2.3.3.9, 4.1.3.2 | W5S_4114 | -
(S)-malate:NAD+ oxidoreductase | H(+) + NADH(2-) + oxaloacetate <-> NAD(+) + (S)-malate | intracellular | 1.1.1.299, 1.1.1.37, 1.1.1.38 | W5S_0689 | -
Formate:NAD+ oxidoreductase | formate + NAD(+) <-> NADH(2-) + CO(2) | intracellular | 1.2.1.2 | W5S_1695 or W5S_3034 or W5S_3035 or W5S_3036 | -
glycine synthase | glycine + (6S)-5,6,7,8-tetrahydrofolate + NAD(+) <-> NADH(2-) + CO(2) + NH4(+) + (6R)-5,10-methylenetetrahydrofolate | intracellular | 1.4.4.2, 1.8.1.4, 2.1.2.10 | W5S_0745 or W5S_0744 | -
5,10-Methylenetetrahydrofolate:glycine hydroxymethyltransferase | (6R)-5,10-methylenetetrahydrofolate + H2O + glycine <-> L-serine + (6S)-5,6,7,8-tetrahydrofolate | intracellular | 2.1.2.1 | W5S_1141 or W5S_4175 or W5S_0744 | -
L-Serine:glyoxylate aminotransferase | L-serine + glyoxylate <-> glycine + 3-hydroxypyruvate | intracellular | 2.6.1.45 | W5S_1141 or W5S_4175 | -
hydroxypyruvate aldose-ketose-isomerase | 3-hydroxypyruvate <-> 2-hydroxy-3-oxopropanoate | intracellular | 5.3.1.22 | W5S_0111 | -
10-Formyltetrahydrofolate amidohydrolase | H2O + 10-formyltetrahydrofolate(2-) <-> H(+) + formate + (6S)-5,6,7,8-tetrahydrofolate | intracellular | 3.5.1.10 | W5S_2221 | -
glycolaldehyde:NAD+ oxidoreductase | H2O + glycolaldehyde + NAD(+) <-> 2 H(+) + NADH(2-) + glycolate | intracellular | 1.2.1.21 | W5S_4594 | -
2-Phosphoglycolate phosphohydrolase | H2O + 2-phosphonatoglycolate(3-) <-> glycolate + phosphate | intracellular | 3.1.3.18 | W5S_2509 or W5S_4213 | -
1,2-Ethanediol:NAD+ oxidoreductase | H(+) + NADH(2-) + glycolaldehyde <-> ethylene glycol + NAD(+) | intracellular | 1.1.1.77 | W5S_0743 | -
L-Glutamate:ammonia ligase (ADP-forming) | H(+) + L-glutamine zwitterion + ADP + phosphate <-> NH4(+) + ATP + L-glutamate | intracellular | 6.3.1.2 | W5S_4685 | -
4-hydroxy-2-oxoglutarate glyoxylate-lyase (pyruvate-forming) | pyruvate + glyoxylate <-> 4-hydroxy-2-oxoglutarate(2-) | intracellular | 4.1.1.3, 4.1.2.14, 4.1.3.16 | W5S_2062 | -
citrate hydro-lyase (cis-aconitate-forming) | H2O + cis-aconitate(3-) <-> citrate | intracellular | 4.2.1.3, 4.2.1.4 | W5S_2627 or W5S_3880 | -
acetyl-CoA:oxaloacetate C-acetyltransferase (thioester-hydrolysing) | H2O + acetyl-CoA(4-) + oxaloacetate <-> H(+) + CoA + citrate | intracellular | 2.3.3.1, 2.3.3.3, 4.1.3.7 | W5S_3096 or W5S_4244 or W5S_1972 or W5S_1973 or W5S_1974 or W5S_4239 | -
Acetyl-CoA:acetyl-CoA C-acetyltransferase | CoA + acetoacetyl-CoA(4-) <-> 2 acetyl-CoA(4-) | intracellular | 2.3.1.16, 2.3.1.9 | W5S_3169 | -
ATP:(R)-glycerate 3-phosphotransferase | H(+) + 3-phospho-D-glycerate + ADP <-> D-glycerate + ATP | intracellular | 2.7.1.31 | W5S_3688 or W5S_3758 | -
D-Ribulose 1,5-bisphosphate oxygenase | 2 H(+) + 3-phospho-D-glycerate + 2-phosphonatoglycolate(3-) <-> D-ribulose 1,5-bisphosphate(4-) + dioxygen | intracellular | 4.1.1.-, 4.1.1.39 | W5S_4504 | -

Subsystem: Glyoxylate and dicarboxylate metabolism